Degradation of flavonoids - Enterobacter hormaechei subsp. xiangfangensis
KEGG pathway exf00946
Organism: Enterobacter hormaechei subsp. xiangfangensis (Prokaryotes > Bacteria > Enterobacteria > Enterobacter)
Projected from a reference pathway through KEGG orthologs, so not all of it need apply to this organism.
Class: Metabolism > Biosynthesis of other secondary metabolites

Flavonoids are polyphenolic compounds with the C6-C3-C6 skeleton structure. Natural flavonoids, including their O-glycoside and C-glycoside forms, are synthesized as plant secondary metabolites and thus ubiquitously found in foods of plant origin. Because of the potential health benefits of dietary flavonoids, there has been much interest in characterizing the involvement of gut microbiome and identifying key metabolites and their interactions. For example, equol metabolized from soy products is known to have estrogenic activity.

Reactions:
* Daidzin => Daidzein. Daidzin + H2O <=> Daidzein + beta-D-Glucose (R13051, EC 3.2.1.21). Catalysed by beta-glucosidase: BFV63_14650.
* Genistin => Genistein. Genistin + H2O <=> Genistein + beta-D-Glucose (R13052, EC 3.2.1.21). Catalysed by beta-glucosidase: BFV63_14650.
* Isoquercitrin => Quercetin. Isoquercitrin + H2O <=> Quercetin + beta-D-Glucose (R13065, EC 3.2.1.21). Catalysed by beta-glucosidase: BFV63_14650.
* Naringenin 7-O-beta-D-glucoside => Naringenin. Naringenin 7-O-beta-D-glucoside + H2O <=> Naringenin + beta-D-Glucose (R13081, EC 3.2.1.21). Catalysed by beta-glucosidase: BFV63_14650.
